One subsystem of iPae_1146_medium (maxm4/paSAmcs), a genome-scale metabolic model of Pseudomonas aeruginosa PAO1: 10 reactions and 10 genes.

reaction | equation | compartment | EC | gene rule | PMID
NAD(P) transhydrogenase (membrane bound) | NADH [cytoplasm] + NADP [cytoplasm] + 2 H+ [extracellular] <-> NAD [cytoplasm] + 2 H+ [cytoplasm] + NADPH [cytoplasm] | several | 1.6.1.1 | pntAA [PA0195] and pntB [PA0196] | -
L-aspartate oxidase | FAD + Glycerone-phosphate + L-Aspartate -> FADH2 + H+ + 2 H2O + Phosphate + Quinolinate | cytoplasm | - | nadA [PA1004] and nadB [PA0761] | -
nicotinate-nucleotide diphosphorylase (carboxylating) | 2 H+ + Quinolinate + PRPP -> CO2 + PPi + Nicotinate ribonucleotide | cytoplasm | 2.4.2.19 | nadC [PA4524] | -
nicotinate-nucleotide adenylyltransferase | ATP + Nicotinate ribonucleotide <-> PPi + Deamido-NAD | cytoplasm | 2.7.7.1, 2.7.7.18 | nadD [PA4006] | -
L-aspartate oxidase | L-Aspartate + O2 -> H+ + H2O2 + Iminoaspartate | cytoplasm | 1.4.3.16 | nadB [PA0761] | -
quinolinate synthase | Glycerone-phosphate + Iminoaspartate -> H+ + 2 H2O + Phosphate + Quinolinate | cytoplasm | 2.5.1.72 | nadA [PA1004] | -
NAD transhydrogenase (soluble) | NAD + NADPH <-> NADH + NADP | cytoplasm | 1.6.1.1, 1.6.1.2 | sth [PA2991] | -
NAD kinase | NAD + ATP <-> NADP + ADP | cytoplasm | 2.7.1.23 | PA3088 | -
nicotinamide-nucleotide adenylyltransferase | ATP + Nicotinamide ribonucleotide <-> NAD + PPi | cytoplasm | 2.7.7.1, 2.7.7.18 | nadD [PA4006] | -
NAPRTase | H+ + PRPP + NAC -> PPi + Nicotinate ribonucleotide | cytoplasm | 6.3.4.21 | pncB1 [PA4919] or pncB2 [PA4376] | -

Genes: pntAA, pntB, nadA, nadB, sth, PA3088, nadD, pncB1, pncB2, nadC

Subsystem: Nicotinate and nicotinamide metabolism